Pichia pastoris (DTUBiobuilder-2021/Pheast): Peroxisomal transport
Organism: Komagataella pastoris
28 reactions and 4 genes.

reaction | equation | compartment | EC | gene rule | PMID
Peroxisomal adenine nucleotide transporter | ATP_C10H16N5O13P3 [cytosol] + H+_H [peroxisome] + ADP_C10H15N5O10P2 [peroxisome] ⇌ ADP_C10H15N5O10P2 [cytosol] + H+_H [cytosol] + ATP_C10H16N5O13P3 [peroxisome] | several | - | PAS_chr4_0347 or PAS_chr4_0122 | -
Peroxisomal adenine nucleotide transporter | ATP_C10H16N5O13P3 [cytosol] + H+_H [peroxisome] + AMP_C10H14N5O7P [peroxisome] ⇌ H+_H [cytosol] + AMP_C10H14N5O7P [cytosol] + ATP_C10H16N5O13P3 [peroxisome] | several | - | PAS_chr4_0347 or PAS_chr4_0122 | -
Formaldehyde peroxisomal transport | Formaldehyde_CH2O [peroxisome] → Formaldehyde_CH2O [cytosol] | several | - | - | -
(S)-Malate peroxisomal transport | (S)-Malate_C4H6O5 [peroxisome] + 2-Oxoglutarate_C5H6O5 [cytosol] ⇌ (S)-Malate_C4H6O5 [cytosol] + 2-Oxoglutarate_C5H6O5 [peroxisome] | several | - | - | -
Peroxisomal transport of D-Alanine | L-Alanine_C3H7NO2 [extracellular] ⇌ L-Alanine_C3H7NO3 [peroxisome] | several | - | - | -
peroxisomal transport of dodecanoyl-CoA | ATP_C10H16N5O13P3 [cytosol] + Dodecanoyl-CoA_C33H58N7O17P3S [cytosol] → ADP_C10H15N5O10P2 [cytosol] + Orthophosphate_H3PO4 [cytosol] + Dodecanoyl-CoA_C33H58N7O17P3S [peroxisome] | several | - | PAS_chr3_0822 or PAS_chr2-2_0272 | -
peroxisomal transport of eicosanoyl-CoA | ATP_C10H16N5O13P3 [cytosol] + Eicosanoyl-CoA_C41H74N7O17P3S [cytosol] → ADP_C10H15N5O10P2 [cytosol] + Orthophosphate_H3PO4 [cytosol] + Eicosanoyl-CoA_C41H74N7O17P3S [peroxisome] | several | - | PAS_chr3_0822 or PAS_chr2-2_0272 | -
peroxisomal transport of docosanoyl-CoA | ATP_C10H16N5O13P3 [cytosol] + Docosanoyl-CoA_C43H78N7O17P3S [cytosol] → ADP_C10H15N5O10P2 [cytosol] + Orthophosphate_H3PO4 [cytosol] + Docosanoyl-CoA_C43H78N7O17P3S [peroxisome] | several | - | PAS_chr3_0822 or PAS_chr2-2_0272 | -
peroxisomal transport of tetracosanoyl-CoA | ATP_C10H16N5O13P3 [cytosol] + Tetracosanoyl-CoA_C45H82N7O17P3S [cytosol] → ADP_C10H15N5O10P2 [cytosol] + Orthophosphate_H3PO4 [cytosol] + Tetracosanoyl-CoA_C45H82N7O17P3S [peroxisome] | several | - | PAS_chr3_0822 or PAS_chr2-2_0272 | -
peroxisomal transport of tatradecanoyl-CoA | ATP_C10H16N5O13P3 [cytosol] + Hexacosanoyl-CoA [cytosol] → ADP_C10H15N5O10P2 [cytosol] + Orthophosphate_H3PO4 [cytosol] + Hexacosanoyl-CoA [peroxisome] | several | - | PAS_chr3_0822 or PAS_chr2-2_0272 | -
peroxisomal transport of (9Z)-Octadecenoyl-CoA | ATP_C10H16N5O13P3 [cytosol] + (9Z)-Octadecenoyl-CoA_C39H68N7O17P3S [cytosol] → ADP_C10H15N5O10P2 [cytosol] + Orthophosphate_H3PO4 [cytosol] + (9Z)-Octadecenoyl-CoA_C39H68N7O17P3S [peroxisome] | several | - | PAS_chr3_0822 or PAS_chr2-2_0272 | -
peroxisomal transport of (9Z,12Z)-Octadecadienoyl-CoA | ATP_C10H16N5O13P3 [cytosol] + (9Z,12Z)-Octadecadienoyl-CoA_C39H66N7O17P3S [cytosol] → ADP_C10H15N5O10P2 [cytosol] + Orthophosphate_H3PO4 [cytosol] + (9Z,12Z)-Octadecadienoyl-CoA_C39H66N7O17P3S [peroxisome] | several | - | PAS_chr3_0822 or PAS_chr2-2_0272 | -
peroxisomal transport of (9Z,12Z,15Z)-Octadecatrienoyl-CoA | ATP_C10H16N5O13P3 [cytosol] + (9Z,12Z,15Z)-Octadecatrienoyl-CoA_C39H64N7O17P3S [cytosol] → ADP_C10H15N5O10P2 [cytosol] + Orthophosphate_H3PO4 [cytosol] + (9Z,12Z,15Z)-Octadecatrienoyl-CoA_C39H64N7O17P3S [peroxisome] | several | - | PAS_chr3_0822 or PAS_chr2-2_0272 | -
Methanol peroxisomal transport | Methanol_CH4O [cytosol] → Methanol_CH4O [peroxisome] | several | - | - | -
L-Aspartate peroxisomal transport | L-Aspartate_C4H7NO4 [cytosol] + L-Glutamate_C5H9NO4 [peroxisome] ⇌ L-Glutamate_C5H9NO4 [cytosol] + L-Aspartate_C4H7NO4 [peroxisome] | several | - | - | -
acetylcarnitine/carnitine mitochondrial shuttle | Carnitine_C7H16NO3 [cytosol] + O-Acetylcarnitine_C9H18NO4 [peroxisome] ⇌ O-Acetylcarnitine_C9H18NO4 [cytosol] + Carnitine_C7H16NO3 [peroxisome] | several | - | - | -
acetylcarnitine/carnitine mitochondrial shuttle | Carnitine_C7H16NO3 [cytosol] + O-Octanoylcarnitine [peroxisome] ⇌ Carnitine_C7H16NO3 [peroxisome] + O-Octanoylcarnitine [cytosol] | several | - | - | -
D-Xylulose 5-phosphate peroxisomal transport | D-Xylulose 5-phosphate_C5H11O8P [cytosol] ⇌ D-Xylulose 5-phosphate_C5H11O8P [peroxisome] | several | - | - | -
Glycerone peroxisomal transport | Glycerone_C3H6O3 [peroxisome] ⇌ Glycerone_C3H6O3 [cytosol] | several | - | - | -
D-Glyceraldehyde 3-phosphate peroxisomal transport | D-Glyceraldehyde 3-phosphate_C3H7O6P [peroxisome] ⇌ D-Glyceraldehyde 3-phosphate_C3H7O6P [cytosol] | several | - | - | -
Crotonoyl-CoA peroxisomal transport | Crotonoyl-CoA_C25H40N7O17P3S [peroxisome] ⇌ Crotonoyl-CoA_C25H40N7O17P3S [cytosol] | several | - | - | -
Succinate peroxisomal transport | Succinate_C4H6O4 [peroxisome] ⇌ Succinate_C4H6O4 [cytosol] | several | - | - | -
Oxygen peroxisomal transport | Oxygen_O2 [cytosol] ⇌ Oxygen_O2 [peroxisome] | several | - | - | -
CoA peroxisomal transport | CoA_C21H36N7O16P3S [cytosol] ⇌ CoA_C21H36N7O16P3S [peroxisome] | several | - | - | -
Diphosphate peroxisomal transport | Diphosphate_P2H4O7 [peroxisome] ⇌ Diphosphate_P2H4O7 [cytosol] | several | - | - | -
peroxisomal transport of palmitoyl-CoA | ATP_C10H16N5O13P3 [cytosol] + Palmitoyl-CoA_C37H66N7O17P3S [cytosol] → ADP_C10H15N5O10P2 [cytosol] + Orthophosphate_H3PO4 [cytosol] + Palmitoyl-CoA_C37H66N7O17P3S [peroxisome] | several | - | PAS_chr3_0822 or PAS_chr2-2_0272 | -
peroxisomal transport of octadecanoyl-CoA | ATP_C10H16N5O13P3 [cytosol] + Stearoyl-CoA_C39H70N7O17P3S [cytosol] → ADP_C10H15N5O10P2 [cytosol] + Stearoyl-CoA_C39H70N7O17P3S [peroxisome] + Orthophosphate_H3PO4 [peroxisome] | several | - | PAS_chr3_0822 or PAS_chr2-2_0272 | -
peroxisomal transport of tatradecanoyl-CoA | ATP_C10H16N5O13P3 [cytosol] + Tetradecanoyl-CoA_C35H62N7O17P3S [cytosol] → ADP_C10H15N5O10P2 [cytosol] + Orthophosphate_H3PO4 [cytosol] + Tetradecanoyl-CoA_C35H62N7O17P3S [peroxisome] | several | - | PAS_chr3_0822 or PAS_chr2-2_0272 | -

Genes: PAS_chr4_0347, PAS_chr4_0122, PAS_chr3_0822, PAS_chr2-2_0272